One subsystem of Mergem of Model Exported from COBRA Toolbox translated to bigg (mergem v1.1.0) (felipeg210303/Bacillus_GEMs_Paper), a genome-scale metabolic model of Bacillus subtilis subsp. subtilis str. 168: 3 reactions and 3 genes.
The model file names no subsystems; reactions are grouped by the subsystem or pathway that their identifiers have in BiGG, VMH, KEGG or MetaCyc, so a group may be only a fragment of its pathway.

1. dihydropteroate synthase, EC 2.5.1.15
   2 Amino 4 hydroxy 6 hydroxymethyl 7 8 dihydropteridine diphosphate + 4_Aminobenzoate → Dihydropteroate + Diphosphate  (cytoplasm)
   Genes: folP

2. methenyltetrahydrofolate cyclohydrolase, EC 1.5.1.15, 3.5.4.9
   H2O + 5 10 Methenyltetrahydrofolate ⇌ 10_Formyltetrahydrofolate + H  (cytoplasm)
   Genes: folD

3. 5 10 methylenetetrahydrofolate reductase NADP
   2 H + 5 10 Methylenetetrahydrofolate + Nicotinamide adenine dinucleotide phosphate reduced → 5_Methyltetrahydrofolate + NADP+  (cytoplasm)
   Genes: samT

Genes: folP, folD, samT

Subsystem: Folate Metabolism